A KEGG organism pathway
Organism: Dickeya fangzhongdai ND14b (Prokaryotes > Bacteria > Enterobacteria > Dickeya)
Genes are placed on KEGG's reference pathway by orthology. The organism may not use every step.

## Reaction sequence 1
1. D-Fructose 6-phosphate => D-Glucosamine 6-phosphate. L-Glutamine + D-Fructose 6-phosphate <=> L-Glutamate + D-Glucosamine 6-phosphate (R00768, EC 2.6.1.16). Catalysed by glutamine---fructose-6-phosphate transaminase (isomerizing): LH89_12560.
2. D-Glucosamine 6-phosphate <=> alpha-D-Glucosamine 1-phosphate. alpha-D-Glucosamine 1-phosphate <=> D-Glucosamine 6-phosphate (R02060, EC 5.4.2.10). Catalysed by phosphoglucosamine mutase: glmM (LH89_09165).
3. alpha-D-Glucosamine 1-phosphate => N-Acetyl-alpha-D-glucosamine 1-phosphate. Acetyl-CoA + alpha-D-Glucosamine 1-phosphate <=> CoA + N-Acetyl-alpha-D-glucosamine 1-phosphate (R05332, EC 2.3.1.157). Catalysed by bifunctional UDP-N-acetylglucosamine pyrophosphorylase / glucosamine-1-phosphate N-acetyltransferase: glmU (LH89_12565).
4. N-Acetyl-alpha-D-glucosamine 1-phosphate => UDP-N-acetyl-alpha-D-glucosamine. UTP + N-Acetyl-alpha-D-glucosamine 1-phosphate <=> Diphosphate + UDP-N-acetyl-alpha-D-glucosamine (R00416, EC 2.7.7.23). Catalysed by bifunctional UDP-N-acetylglucosamine pyrophosphorylase / glucosamine-1-phosphate N-acetyltransferase: glmU.
5. UDP-N-acetyl-alpha-D-glucosamine => UDP-N-acetyl-3-(1-carboxyvinyl)-D-glucosamine. Phosphoenolpyruvate + UDP-N-acetyl-alpha-D-glucosamine <=> UDP-N-acetyl-3-(1-carboxyvinyl)-D-glucosamine + Orthophosphate (R00660, EC 2.5.1.7). Catalysed by UDP-N-acetylglucosamine 1-carboxyvinyltransferase: LH89_10620.
6. UDP-N-acetyl-3-(1-carboxyvinyl)-D-glucosamine => UDP-N-acetylmuramate. UDP-N-acetylmuramate + NAD+ <=> UDP-N-acetyl-3-(1-carboxyvinyl)-D-glucosamine + NADH + H+ (R03191, EC 1.3.1.98). Catalysed by UDP-N-acetylmuramate dehydrogenase: murB (LH89_11155). Alternatively: UDP-N-acetylmuramate + NADP+ <=> UDP-N-acetyl-3-(1-carboxyvinyl)-D-glucosamine + NADPH + H+ (R03192, EC 1.3.1.98). Catalysed by UDP-N-acetylmuramate dehydrogenase: murB.

## Reaction sequence 2
1. alpha-D-Glucose => alpha-D-Glucose 6-phosphate. ATP + alpha-D-Glucose <=> ADP + alpha-D-Glucose 6-phosphate (R01786, EC 2.7.1.2). Catalysed by glucokinase: glk (LH89_12080).
2. alpha-D-Glucose 6-phosphate <=> D-Glucose 1-phosphate. D-Glucose 1-phosphate <=> alpha-D-Glucose 6-phosphate (R00959, EC 5.4.2.2). Catalysed by phosphoglucomutase: LH89_05960.
3. D-Glucose 1-phosphate <=> UDP-glucose. UTP + D-Glucose 1-phosphate <=> Diphosphate + UDP-glucose (R00289, EC 2.7.7.9). Catalysed by UTP--glucose-1-phosphate uridylyltransferase: LH89_01860, LH89_05505.

## Reaction sequence 3
1. D-Fructose 6-phosphate <=> D-Mannose 6-phosphate. D-Mannose 6-phosphate <=> D-Fructose 6-phosphate (R00772, EC 5.3.1.8). Catalysed by mannose-6-phosphate isomerase: LH89_01565.
2. D-Mannose 6-phosphate <=> D-Mannose 1-phosphate (R01818, EC 5.4.2.8). Catalysed by phosphomannomutase: LH89_05520, LH89_15425.
3. D-Mannose 1-phosphate <=> GDP-mannose. GTP + D-Mannose 1-phosphate <=> Diphosphate + GDP-mannose (R00885, EC 2.7.7.13). Catalysed by mannose-1-phosphate guanylyltransferase: cpsB (LH89_05525), cpsB (LH89_15430).

## Reaction sequence 4
1. alpha-D-Galactose => alpha-D-Galactose 1-phosphate. ATP + alpha-D-Galactose <=> ADP + alpha-D-Galactose 1-phosphate (R01092, EC 2.7.1.6). Catalysed by galactokinase: LH89_05710.
2. alpha-D-Galactose 1-phosphate <=> UDP-alpha-D-galactose. UDP-glucose + alpha-D-Galactose 1-phosphate <=> D-Glucose 1-phosphate + UDP-alpha-D-galactose (R00955, EC 2.7.7.12). Catalysed by UDPglucose--hexose-1-phosphate uridylyltransferase: LH89_05705.

## Reaction sequence 5
1. UDP-glucose => UDP-glucuronate. UDP-glucose + H2O + 2 NAD+ <=> UDP-glucuronate + 2 NADH + 2 H+ (R00286, EC 1.1.1.22). Catalysed by UDPglucose 6-dehydrogenase: LH89_05510.
2. UDP-glucuronate <=> UDP-D-galacturonate (R01385, EC 5.1.3.6). Catalysed by UDP-glucuronate 4-epimerase: LH89_05515.

## Further reactions
- 1,6-Anhydro-N-acetyl-beta-muramate => N-Acetylmuramic acid 6-phosphate. ATP + 1,6-Anhydro-N-acetyl-beta-muramate + H2O <=> ADP + N-Acetylmuramic acid 6-phosphate (R12755, EC 2.7.1.170). Catalysed by anhydro-N-acetylmuramic acid kinase: anmK (LH89_21770).
- N-Acetyl-D-glucosamine => N-Acetyl-D-glucosamine 6-phosphate. ATP + N-Acetyl-D-glucosamine <=> ADP + N-Acetyl-D-glucosamine 6-phosphate (R01201, EC 2.7.1.59). Catalysed by N-acetylglucosamine kinase: LH89_21260.
- UDP-glucose <=> UDP-alpha-D-galactose (R00291, EC 5.1.3.2). Catalysed by UDP-glucose 4-epimerase: LH89_05700.
- D-Glucosamine 6-phosphate => D-Fructose 6-phosphate. D-Glucosamine 6-phosphate + H2O <=> D-Fructose 6-phosphate + Ammonia (R00765, EC 3.5.99.6). Catalysed by glucosamine-6-phosphate deaminase: nagB (LH89_06005).
- UDP-N-acetyl-alpha-D-glucosamine <=> UDP-N-acetyl-D-mannosamine (R00420, EC 5.1.3.14). Catalysed by UDP-N-acetylglucosamine 2-epimerase (non-hydrolysing): LH89_13860.
- N-Acetyl-D-glucosamine 6-phosphate => D-Glucosamine 6-phosphate. N-Acetyl-D-glucosamine 6-phosphate + H2O <=> D-Glucosamine 6-phosphate + Acetate (R02059, EC 3.5.1.25). Catalysed by N-acetylglucosamine-6-phosphate deacetylase: nagA (LH89_06010).
- N-Acetyl-D-glucosamine => N-Acetyl-D-glucosamine 6-phosphate. Protein N(pi)-phospho-L-histidine + N-Acetyl-D-glucosamine <=> Protein histidine + N-Acetyl-D-glucosamine 6-phosphate (R05199, EC 2.7.1.193). Catalysed by sugar PTS system EIIA component: LH89_07980; N-acetylglucosamine PTS system EIICBA or EIICB component: LH89_06000.
- D-Glucosamine => D-Glucosamine 6-phosphate. ATP + D-Glucosamine <=> ADP + D-Glucosamine 6-phosphate (R01961, EC 2.7.1.8). Catalysed by glucosamine kinase: LH89_09620, LH89_16355, LH89_16360.
- Chitobiose => N-Acetyl-D-glucosamine. Chitobiose + H2O <=> 2 N-Acetyl-D-glucosamine (R00022, EC 3.2.1.52). Catalysed by beta-N-acetylhexosaminidase: LH89_21190.
- N-Acetylmuramic acid 6-phosphate <=> N-Acetyl-D-glucosamine 6-phosphate. (R)-Lactate + N-Acetyl-D-glucosamine 6-phosphate <=> N-Acetylmuramic acid 6-phosphate + H2O (R08555, EC 4.2.1.126). Catalysed by N-acetylmuramic acid 6-phosphate etherase: murQ (LH89_18405).
- N-Acetylmuramate => N-Acetylmuramic acid 6-phosphate. N-Acetylmuramate + Protein N(pi)-phospho-L-histidine <=> N-Acetylmuramic acid 6-phosphate + Protein histidine (R08559, EC 2.7.1.192). Catalysed by sugar PTS system EIIA component: LH89_07980.
- alpha-D-Glucose 6-phosphate <=> beta-D-Fructose 6-phosphate (R02740, EC 5.3.1.9). Catalysed by glucose-6-phosphate isomerase: pgi (LH89_14945).
- alpha-D-Glucose 6-phosphate <=> D-Fructose 6-phosphate (R13199, EC 5.3.1.9). Catalysed by glucose-6-phosphate isomerase: pgi.
- D-Glucose 1-phosphate <=> ADP-glucose. ATP + D-Glucose 1-phosphate <=> Diphosphate + ADP-glucose (R00948, EC 2.7.7.27). Catalysed by glucose-1-phosphate adenylyltransferase: glgC (LH89_14205).
- D-Glucose 1-phosphate => dTDP-glucose. dTTP + D-Glucose 1-phosphate <=> Diphosphate + dTDP-glucose (R02328, EC 2.7.7.24). Catalysed by glucose-1-phosphate thymidylyltransferase: LH89_05555.
- D-Mannose => D-Mannose 6-phosphate. Protein N(pi)-phospho-L-histidine + D-Mannose <=> Protein histidine + D-Mannose 6-phosphate (R02630, EC 2.7.1.191). Catalysed by mannose PTS system EIIAB component: LH89_00905; mannose PTS system EIIC component: LH89_00900; mannose PTS system EIID component: LH89_00895.
- D-Fructose => D-Fructose 6-phosphate. ATP + D-Fructose <=> ADP + D-Fructose 6-phosphate (R00760, EC 2.7.1.4). Catalysed by fructokinase: LH89_06905, LH89_10350.
- D-Glucose => alpha-D-Glucose 6-phosphate. Protein N(pi)-phospho-L-histidine + D-Glucose <=> Protein histidine + alpha-D-Glucose 6-phosphate (R02738, EC 2.7.1.199). Catalysed by sugar PTS system EIIA component: LH89_07980; glucose PTS system EIICB or EIICBA component: LH89_21160.

This pathway is Amino sugar and nucleotide sugar metabolism - Dickeya fangzhongdai ND14b.
KEGG pathway ced00520
Class: Metabolism > Glycan biosynthesis and metabolism

## Modules complete in this genome
- UDP-Glc biosynthesis, Glc => UDP-Glc (M00549)
- UDP-Gal biosynthesis, Gal => UDP-Gal (M00554)
- UDP-GlcNAc biosynthesis, prokaryotes, Fru-6P => UDP-GlcNAc (M00909)
- UDP-MurNAc biosynthesis, Fru-6P => UDP-MurNAc (M00995)
- UDP-GlcA/GalA biosynthesis, UDP-Glc => UDP-GlcA => UDP-GalA (M00999)
- GDP-Man biosynthesis, Fru-6P => GDP-Man (M01000)
